Thiamine metabolism in Desulfofarcimen acetoxidans DSM 771
Subsystem of KBase model GCF_000024205.1, a genome-scale metabolic model of Desulfofarcimen acetoxidans DSM 771. It holds 7 reactions and 5 genes.
The model file names no subsystems; reactions are grouped by the subsystem or pathway that their identifiers have in BiGG, VMH, KEGG or MetaCyc, so a group may be only a fragment of its pathway.

1. ATP:4-amino-5-hydroxymethyl-2-methylpyrimidine 5-phosphotransferase, EC 2.7.1.49
   ATP + Toxopyrimidine ⇌ ADP + H+ + 4-Amino-5-phosphomethyl-2-methylpyrimidine  (cytosol)
   Genes: DTOX_RS08170

2. ATP:4-amino-2-methyl-5-phosphomethylpyrimidine phosphotransferase, EC 2.7.4.7
   ATP + H+ + 4-Amino-5-phosphomethyl-2-methylpyrimidine ⇌ ADP + 4-Amino-2-methyl-5-diphosphomethylpyrimidine  (cytosol)
   Genes: DTOX_RS08170

3. 2-methyl-4-amino-5-hydroxymethylpyrimidine-diphosphate:4-methyl-5-(2-phosphoethyl)-thiazole 2-methyl-4-aminopyridine-5-methenyltransferase, EC 2.5.1.3
   4-Methyl-5--2-phosphoethyl-thiazole + 4-Amino-2-methyl-5-diphosphomethylpyrimidine ⇌ PPi + Thiamine phosphate  (cytosol)
   Genes: DTOX_RS08235

4. ATP:thiamin-phosphate phosphotransferase, EC 2.7.4.16
   ATP + H+ + Thiamine phosphate → ADP + TPP  (cytosol)

5. ATP:thiamine diphosphotransferase, EC 2.7.6.2
   ATP + Thiamin ⇌ AMP + TPP + H+  (cytosol)
   Genes: DTOX_RS08785

6. 1-Deoxy-D-xylulose-5-phosphate pyruvate-lyase (carboxylating), EC 2.2.1.7
   Pyruvate + H+ + Glyceraldehyde3-phosphate → CO2 + 1-deoxy-D-xylulose5-phosphate  (cytosol)
   Genes: DTOX_RS12645

7. ATP:4-methyl-5-(2-hydroxyethyl)-thiazole 2-phosphotransferase, EC 2.7.1.50
   ATP + 4-Methyl-5--2-hydroxyethyl-thiazole ⇌ ADP + H+ + 4-Methyl-5--2-phosphoethyl-thiazole  (cytosol)
   Genes: DTOX_RS08175

Genes: DTOX_RS08235, DTOX_RS08170, DTOX_RS08785, DTOX_RS12645, DTOX_RS08175